A KEGG organism pathway
Organism: Thermosulfuriphilus ammonigenes (Prokaryotes > Bacteria > Thermodesulfobacteriota > Thermosulfuriphilus) (part 5 of 5)
Genes are placed on KEGG's reference pathway by orthology. The organism may not use every step.

Further reactions:
  UMP <=> UTP. UTP + H2O <=> UMP + Diphosphate (R00662, EC 3.6.1.9, 3.6.1.-). Catalysed by nucleoside triphosphate diphosphatase: mazG; nucleoside triphosphate pyrophosphatase: G4V39_00460.
  UMP <=> Uridine. UMP + H2O <=> Uridine + Orthophosphate (R00963, EC 3.1.3.5). Catalysed by 5'-nucleotidase: G4V39_03540; 5'/3'-nucleotidase: surE.
  UMP <=> Uracil. UMP + Diphosphate <=> Uracil + 5-Phospho-alpha-D-ribose 1-diphosphate (R00966, EC 2.4.2.9). Catalysed by pyrimidine operon attenuation protein / uracil phosphoribosyltransferase: pyrR (G4V39_06055).
  Thiamin diphosphate <=> Thiamin triphosphate. Thiamin diphosphate + ADP <=> Thiamin triphosphate + AMP (R11319, EC 2.7.4.3). Catalysed by adenylate kinase: G4V39_00330, G4V39_03040.
  Inositol 1-phosphate <=> myo-Inositol. Inositol 1-phosphate + H2O <=> myo-Inositol + Orthophosphate (R01185, EC 3.1.3.25). Catalysed by myo-inositol-1(or 4)-monophosphatase: G4V39_04220.
  2-Polyprenyl-6-methoxy-1,4-benzoquinone <=> 2-Polyprenyl-3-methyl-6-methoxy-1,4-benzoquinone. 2-Polyprenyl-6-methoxy-1,4-benzoquinone + S-Adenosyl-L-methionine <=> 2-Polyprenyl-3-methyl-6-methoxy-1,4-benzoquinone + S-Adenosyl-L-homocysteine (R08774). Catalysed by demethylmenaquinone methyltransferase / 2-methoxy-6-polyprenyl-1,4-benzoquinol methylase: G4V39_03345.
  Links Ubiquinol and Ubiquinone. 2 Ubiquinol + Oxygen + 4 H+ <=> 2 Ubiquinone + 2 H2O + 4 H+ (R11325, EC 7.1.1.7). Catalysed by cytochrome bd ubiquinol oxidase subunit I: G4V39_10890; cytochrome bd ubiquinol oxidase subunit II: cydB (G4V39_10885).
  L-Aspartate 4-semialdehyde <=> L-Homocysteine. Hydrogen sulfide + L-Aspartate 4-semialdehyde + 2 Reduced ferredoxin + 2 H+ <=> L-Homocysteine + H2O + 2 Oxidized ferredoxin (R12505, EC 2.8.1.16). Catalysed by L-aspartate semialdehyde sulfurtransferase: G4V39_02840; L-aspartate semialdehyde sulfurtransferase ferredoxin: G4V39_07145.
  meso-2,6-Diaminoheptanedioate <=> UDP-N-acetylmuramoyl-L-alanyl-gamma-D-glutamyl-meso-2,6-diaminopimelate. ATP + UDP-N-acetylmuramoyl-L-alanyl-D-glutamate + meso-2,6-Diaminoheptanedioate <=> ADP + Orthophosphate + UDP-N-acetylmuramoyl-L-alanyl-gamma-D-glutamyl-meso-2,6-diaminopimelate (R02788, EC 6.3.2.13). Catalysed by UDP-N-acetylmuramoyl-L-alanyl-D-glutamate--2,6-diaminopimelate ligase: G4V39_09555.
  UDP-N-acetylmuramoyl-L-alanyl-gamma-D-glutamyl-meso-2,6-diaminopimelate <=> UDP-N-acetylmuramoyl-L-alanyl-D-glutamyl-6-carboxy-L-lysyl-D-alanyl-D-alanine. ATP + UDP-N-acetylmuramoyl-L-alanyl-gamma-D-glutamyl-meso-2,6-diaminopimelate + D-Alanyl-D-alanine <=> ADP + Orthophosphate + UDP-N-acetylmuramoyl-L-alanyl-D-glutamyl-6-carboxy-L-lysyl-D-alanyl-D-alanine (R04617, EC 6.3.2.10). Catalysed by UDP-N-acetylmuramoyl-tripeptide--D-alanyl-D-alanine ligase: G4V39_09560.
  UDP-N-acetylmuramoyl-L-alanyl-D-glutamyl-6-carboxy-L-lysyl-D-alanyl-D-alanine <=> Undecaprenyl-diphospho-N-acetylmuramoyl-L-alanyl-D-glutamyl-meso-2,6-diaminopimeloyl-D-alanyl-D-alanine. UDP-N-acetylmuramoyl-L-alanyl-D-glutamyl-6-carboxy-L-lysyl-D-alanyl-D-alanine + di-trans,poly-cis-Undecaprenyl phosphate <=> UMP + Undecaprenyl-diphospho-N-acetylmuramoyl-L-alanyl-D-glutamyl-meso-2,6-diaminopimeloyl-D-alanyl-D-alanine (R05630, EC 2.7.8.13). Catalysed by phospho-N-acetylmuramoyl-pentapeptide-transferase: G4V39_09565.
  Undecaprenyl-diphospho-N-acetylmuramoyl-L-alanyl-D-glutamyl-meso-2,6-diaminopimeloyl-D-alanyl-D-alanine <=> Undecaprenyl-diphospho-N-acetylmuramoyl-(N-acetylglucosamine)-L-alanyl-D-glutamyl-meso-2,6-diaminopimeloyl-D-alanyl-D-alanine. Undecaprenyl-diphospho-N-acetylmuramoyl-L-alanyl-D-glutamyl-meso-2,6-diaminopimeloyl-D-alanyl-D-alanine + UDP-N-acetyl-alpha-D-glucosamine <=> Undecaprenyl-diphospho-N-acetylmuramoyl-(N-acetylglucosamine)-L-alanyl-D-glutamyl-meso-2,6-diaminopimeloyl-D-alanyl-D-alanine + UDP (R05032, EC 2.4.1.227). Catalysed by UDP-N-acetylglucosamine--N-acetylmuramyl-(pentapeptide) pyrophosphoryl-undecaprenol N-acetylglucosamine transferase: murG (G4V39_09575).
  UDP-glucose <=> D-Glucose 1-phosphate. UDP-glucose + H2O <=> UMP + D-Glucose 1-phosphate (R00287, EC 3.6.1.9). Catalysed by nucleoside triphosphate diphosphatase: mazG.
  D-Glucose + ADP-glucose <=> alpha,alpha-Trehalose. ADP-glucose + D-Glucose <=> alpha,alpha-Trehalose + ADP (R08946, EC 2.4.1.245). Catalysed by trehalose synthase: G4V39_05715.
  UDP-glucose <=> alpha,alpha'-Trehalose 6-phosphate. UDP-glucose + alpha-D-Glucose 6-phosphate <=> UDP + alpha,alpha'-Trehalose 6-phosphate (R02737, EC 2.4.1.15). Catalysed by trehalose 6-phosphate synthase/phosphatase: G4V39_05705.
  alpha,alpha'-Trehalose 6-phosphate <=> alpha,alpha-Trehalose. alpha,alpha'-Trehalose 6-phosphate + H2O <=> alpha,alpha-Trehalose + Orthophosphate (R02778, EC 3.1.3.12). Catalysed by trehalose 6-phosphate synthase/phosphatase: G4V39_05705.
  UDP-glucose <=> alpha,alpha-Trehalose. UDP-glucose + D-Glucose <=> alpha,alpha-Trehalose + UDP (R11306, EC 2.4.1.245). Catalysed by trehalose synthase: G4V39_05715.
  2,5-Dioxopentanoate <=> 2-Oxoglutarate. 2,5-Dioxopentanoate + NAD+ + H2O <=> 2-Oxoglutarate + NADH + H+ (R11768, EC 1.2.1.-). Catalysed by alpha-ketoglutaric semialdehyde dehydrogenase: G4V39_08730.
  Phenylacetyl-CoA <=> Phenylacetic acid. Phenylacetyl-CoA + H2O <=> Phenylacetic acid + CoA (R09840, EC 3.1.2.-). Catalysed by acyl-CoA thioesterase: G4V39_04715.
  3-Hydroxyanthranilate <=> Cinnavalininate. 2 3-Hydroxyanthranilate + 4 Oxygen <=> Cinnavalininate + 2 Superoxide + 2 Hydrogen peroxide + 2 H+ (R02670, EC 1.11.1.21). Catalysed by catalase-peroxidase: katG.
  Nicotinate D-ribonucleotide <=> Nicotinate. Nicotinate D-ribonucleotide + Diphosphate + ADP + Orthophosphate <=> Nicotinate + 5-Phospho-alpha-D-ribose 1-diphosphate + ATP + H2O + H+ (R01724, EC 6.3.4.21). Catalysed by nicotinate phosphoribosyltransferase: G4V39_05335.
  Nicotinate D-ribonucleotide <=> Deamino-NAD+. Deamino-NAD+ + H2O <=> AMP + Nicotinate D-ribonucleotide (R03004, EC 3.6.1.9). Catalysed by nucleoside triphosphate diphosphatase: mazG.
  Nicotinate D-ribonucleotide <=> Nicotinate D-ribonucleoside. Nicotinate D-ribonucleotide + H2O <=> Nicotinate D-ribonucleoside + Orthophosphate (R03346, EC 3.1.3.5). Catalysed by 5'-nucleotidase: G4V39_03540; 5'/3'-nucleotidase: surE.
  Nicotinate D-ribonucleoside <=> Nicotinate. Nicotinate D-ribonucleoside + Orthophosphate <=> Nicotinate + alpha-D-Ribose 1-phosphate + H+ (R02295, EC 2.4.2.1). Catalysed by purine-nucleoside phosphorylase: G4V39_07440.
  NAD+ <=> NADP+. ATP + NAD+ <=> ADP + NADP+ (R00104, EC 2.7.1.23). Catalysed by NAD+ kinase: G4V39_08540.
  dGDP <=> dGTP. dGTP + Pyruvate <=> dGDP + Phosphoenolpyruvate (R01858, EC 2.7.1.40). Catalysed by pyruvate kinase: pyk.
  dGDP <=> dGMP. ATP + dGMP <=> ADP + dGDP (R02090, EC 2.7.4.8). Catalysed by guanylate kinase: gmk.
  dCDP <=> dCMP. ATP + dCMP <=> ADP + dCDP (R01665, EC 2.7.4.25). Catalysed by CMP/dCMP kinase: G4V39_10845.
  L-Alanine <=> D-Alanine (R00401, EC 5.1.1.1). Catalysed by alanine racemase: alr (G4V39_04075).
  Formylmethanofuran <=> Formate. Formylmethanofuran + H2O <=> Formate + Methanofuran (R08060, EC 1.2.7.12). Catalysed by formylmethanofuran dehydrogenase subunit E: G4V39_09030.
  Formate <=> CO2. Formate + NAD+ <=> H+ + CO2 + NADH (R00519, EC 1.17.1.9). Catalysed by formate dehydrogenase major subunit: G4V39_01640, fdnG (G4V39_04785); formate dehydrogenase iron-sulfur subunit: G4V39_04790; formate dehydrogenase subunit gamma: G4V39_04795.
  Indole <=> L-Tryptophan. L-Serine + Indole <=> L-Tryptophan + H2O (R00674, EC 4.2.1.20). Catalysed by tryptophan synthase alpha chain: G4V39_04325; tryptophan synthase beta chain: trpB; tryptophan synthase beta chain: G4V39_06390.
  O-Phospho-L-serine <=> L-Cysteine. O-Phospho-L-serine + Hydrogen sulfide <=> L-Cysteine + Orthophosphate (R07274, EC 2.5.1.47). Catalysed by cysteine synthase: cysK.
  dTTP <=> dTMP. dTTP + H2O <=> dTMP + Diphosphate (R11323, EC 3.6.1.9, 3.6.1.-). Catalysed by nucleoside triphosphate diphosphatase: mazG; nucleoside triphosphate pyrophosphatase: G4V39_00460.
  Thymidine <=> dTMP. dTMP + H2O <=> Thymidine + Orthophosphate (R01569, EC 3.1.3.5). Catalysed by 5'-nucleotidase: G4V39_03540; 5'/3'-nucleotidase: surE.
  Coenzyme F420 <=> Coenzyme F420-3. ATP + Coenzyme F420 + L-Glutamate <=> ADP + Coenzyme F420-3 + Orthophosphate (R09401, EC 6.3.2.32). Catalysed by gamma-F420-2:alpha-L-glutamate ligase: G4V39_06485.
  7,8-Diaminononanoate <=> 8-Amino-7-(carboxyamino)nonanoate. 7,8-Diaminononanoate + CO2 <=> 8-Amino-7-(carboxyamino)nonanoate (R12933, EC 6.3.3.3). Catalysed by dethiobiotin synthetase: bioD.
  Biotin <=> Biotinyl-5'-AMP. ATP + Biotin <=> Diphosphate + Biotinyl-5'-AMP (R01074, EC 6.3.4.15). Catalysed by BirA family transcriptional regulator, biotin operon repressor / biotin---[acetyl-CoA-carboxylase] ligase: G4V39_00995, G4V39_06050.
  Biotinyl-5'-AMP <=> Holo-[carboxylase]. Biotinyl-5'-AMP + Apo-[carboxylase] <=> AMP + Holo-[carboxylase] (R05145, EC 6.3.4.15). Catalysed by BirA family transcriptional regulator, biotin operon repressor / biotin---[acetyl-CoA-carboxylase] ligase: G4V39_00995, G4V39_06050.
  HCO3- <=> CO2. HCO3- + H+ <=> CO2 + H2O (R10092, EC 4.2.1.1). Catalysed by carbonic anhydrase: G4V39_04880.
  Maltose <=> D-Glucose. Amylose + n D-Glucose <=> n Maltose (R05196, EC 2.4.1.25). Catalysed by 4-alpha-glucanotransferase: G4V39_06750.
  S-Adenosyl-L-homocysteine <=> S-Inosyl-L-homocysteine. S-Adenosyl-L-homocysteine + H2O <=> S-Inosyl-L-homocysteine + Ammonia (R00193, EC 3.5.4.28). Catalysed by 5-methylthioadenosine/S-adenosylhomocysteine deaminase: G4V39_07445.
  Reduced FMN <=> Prenylated FMNH2. Dimethylallyl phosphate + Reduced FMN <=> Prenylated FMNH2 + Orthophosphate (R11225, EC 2.5.1.129). Catalysed by flavin prenyltransferase: G4V39_03335.
  Molybdoenzyme molybdenum cofactor <=> Guanylyl molybdenum cofactor. Molybdoenzyme molybdenum cofactor + GTP <=> Guanylyl molybdenum cofactor + Diphosphate (R11581, EC 2.7.7.77). Catalysed by molybdenum cofactor guanylyltransferase: G4V39_03275.
  Propanoate <=> Propanoyl-CoA. ATP + Propanoate + CoA <=> ADP + Orthophosphate + Propanoyl-CoA (R00920, EC 6.2.1.13). Catalysed by acetate---CoA ligase (ADP-forming): G4V39_05930.
  Propanoate <=> Propanoyl-CoA. ATP + Propanoate + CoA <=> AMP + Diphosphate + Propanoyl-CoA (R00925, EC 6.2.1.1). Catalysed by acetyl-CoA synthetase: acs.
  D-Tagatose 6-phosphate <=> D-Tagatose 1,6-bisphosphate. D-Tagatose 6-phosphate + ATP <=> D-Tagatose 1,6-bisphosphate + ADP (R03236, EC 2.7.1.11). Catalysed by 6-phosphofructokinase 1: G4V39_08075.
  D-Tagatose 6-phosphate <=> D-Tagatose 1,6-bisphosphate. CTP + D-Tagatose 6-phosphate <=> CDP + D-Tagatose 1,6-bisphosphate (R03237, EC 2.7.1.11). Catalysed by 6-phosphofructokinase 1: G4V39_08075.
  D-Tagatose 6-phosphate <=> D-Tagatose 1,6-bisphosphate. UTP + D-Tagatose 6-phosphate <=> UDP + D-Tagatose 1,6-bisphosphate (R03238, EC 2.7.1.11). Catalysed by 6-phosphofructokinase 1: G4V39_08075.
  D-Tagatose 6-phosphate <=> D-Tagatose 1,6-bisphosphate. ITP + D-Tagatose 6-phosphate <=> IDP + D-Tagatose 1,6-bisphosphate (R03239, EC 2.7.1.11). Catalysed by 6-phosphofructokinase 1: G4V39_08075.
  myo-Inositol 4-phosphate <=> myo-Inositol. myo-Inositol 4-phosphate + H2O <=> myo-Inositol + Orthophosphate (R01186, EC 3.1.3.25). Catalysed by myo-inositol-1(or 4)-monophosphatase: G4V39_04220.
  1D-myo-Inositol 3-phosphate <=> CDP-1L-myo-inositol. CTP + 1D-myo-Inositol 3-phosphate <=> Diphosphate + CDP-1L-myo-inositol (R09669, EC 2.7.7.74). Catalysed by 1L-myo-inositol 1-phosphate cytidylyltransferase / CDP-L-myo-inositol myo-inositolphosphotransferase: G4V39_06760.
  CDP-1L-myo-inositol <=> Bis(1L-myo-inositol)-3,1'-phosphate 1-phosphate. CDP-1L-myo-inositol + 1D-myo-Inositol 3-phosphate <=> CMP + Bis(1L-myo-inositol)-3,1'-phosphate 1-phosphate (R09670, EC 2.7.8.34). Catalysed by 1L-myo-inositol 1-phosphate cytidylyltransferase / CDP-L-myo-inositol myo-inositolphosphotransferase: G4V39_06760.
  N1-(3-Aminopropyl)agmatine <=> Spermidine. N1-(3-Aminopropyl)agmatine + H2O <=> Spermidine + Urea (R10347, EC 3.5.3.24). Catalysed by N1-aminopropylagmatine ureohydrolase: speB (G4V39_01025).
  Creatinine <=> Creatine. Creatinine + H2O <=> Creatine (R01884, EC 3.5.2.10). Catalysed by creatinine amidohydrolase: G4V39_03625.
  N-Methylhydantoin <=> N-Carbamoylsarcosine. ATP + N-Methylhydantoin + 2 H2O <=> ADP + Orthophosphate + N-Carbamoylsarcosine (R03187, EC 3.5.2.14). Catalysed by N-methylhydantoinase A: G4V39_01795; N-methylhydantoinase B: G4V39_03900.
  3'-Phosphoadenylyl sulfate <=> Adenylyl sulfate. 3'-Phosphoadenylyl sulfate + H2O <=> Adenylyl sulfate + Orthophosphate (R00508, EC 3.1.3.7). Catalysed by bifunctional oligoribonuclease and PAP phosphatase NrnA: G4V39_04615.
  sn-Glycerol 3-phosphate <=> Glycerone phosphate. sn-Glycerol 3-phosphate + NAD+ <=> Glycerone phosphate + NADH + H+ (R00842, EC 1.1.1.94). Catalysed by glycerol-3-phosphate dehydrogenase (NAD(P)+): G4V39_04135.
  sn-Glycerol 3-phosphate <=> Glycerone phosphate. sn-Glycerol 3-phosphate + NADP+ <=> Glycerone phosphate + NADPH + H+ (R00844, EC 1.1.1.94). Catalysed by glycerol-3-phosphate dehydrogenase (NAD(P)+): G4V39_04135.
  sn-Glycerol 3-phosphate <=> 1-Acyl-sn-glycerol 3-phosphate. Acyl phosphate + sn-Glycerol 3-phosphate <=> 1-Acyl-sn-glycerol 3-phosphate + Orthophosphate (R12241, EC 2.3.1.275). Catalysed by acyl phosphate:glycerol-3-phosphate acyltransferase: plsY (G4V39_06545).
  Phosphatidylglycerophosphate <=> Phosphatidylglycerol. Phosphatidylglycerophosphate + H2O <=> Phosphatidylglycerol + Orthophosphate (R02029, EC 3.1.3.27). Catalysed by phosphatidylglycerophosphatase A: G4V39_00290.
  CDP-diacylglycerol + Phosphatidylglycerol <=> Cardiolipin. Phosphatidylglycerol + CDP-diacylglycerol <=> Cardiolipin + CMP (R02030, EC 2.7.8.41). Catalysed by cardiolipin synthase (CMP-forming): G4V39_03525, G4V39_04335.
  D-Glucose 6-phosphate <=> D-Glucose. ATP + D-Glucose <=> ADP + D-Glucose 6-phosphate (R00299, EC 2.7.1.2). Catalysed by glucokinase: glk.
  D-Glucose 6-phosphate <=> D-Fructose 6-phosphate (R00771, EC 5.3.1.9). Catalysed by glucose-6-phosphate isomerase: G4V39_04960.
  D-Glucose 6-phosphate <=> 1D-myo-Inositol 3-phosphate (R07324, EC 5.5.1.4). Catalysed by myo-inositol-1-phosphate synthase: G4V39_04755.
  Glutathione <=> Cys-Gly. Glutathione + H2O <=> Cys-Gly + L-Glutamate (R00494, EC 3.4.19.13). Catalysed by gamma-glutamyltranspeptidase / glutathione hydrolase: G4V39_05740.
  Glutathione <=> (5-L-Glutamyl)-L-amino acid. Glutathione + L-Amino acid <=> Cys-Gly + (5-L-Glutamyl)-L-amino acid (R01262, EC 2.3.2.2). Catalysed by gamma-glutamyltranspeptidase / glutathione hydrolase: G4V39_05740.
  R-S-Glutathione <=> R-S-Cysteinylglycine. R-S-Glutathione + H2O <=> R-S-Cysteinylglycine + L-Glutamate (R03916, EC 2.3.2.2). Catalysed by gamma-glutamyltranspeptidase / glutathione hydrolase: G4V39_05740.
  Tetrathionate <=> Thiosulfate. Tetrathionate + 2 e- <=> 2 Thiosulfate (R10150). Catalysed by tetrathionate reductase subunit A: G4V39_01495; tetrathionate reductase subunit B: G4V39_07120, G4V39_07995.
  L-Fuculose 1-phosphate <=> Glycerone phosphate. L-Fuculose 1-phosphate <=> Glycerone phosphate + (S)-Lactaldehyde (R02262, EC 4.1.2.17). Catalysed by L-fuculose-phosphate aldolase: G4V39_05775.
  Nitroalkane <=> Nitrite. Ethylnitronate + Oxygen + Reduced FMN <=> Acetaldehyde + Nitrite + FMN + H2O (R00025, EC 1.13.12.16). Catalysed by nitronate monooxygenase: G4V39_06395.
  Trithionate <=> HSO3-. Trithionate + HO- + NAD+ + 2 H2O <=> 3 HSO3- + NADH + H+ (R00295, EC 1.8.1.22). Catalysed by dissimilatory sulfite reductase alpha subunit: dsrA; dissimilatory sulfite reductase beta subunit: dsrB.
  L-Asparagine <=> L-Aspartate. ATP + L-Aspartate + L-Glutamine + H2O <=> AMP + Diphosphate + L-Asparagine + L-Glutamate (R00578, EC 6.3.5.4). Catalysed by asparagine synthase (glutamine-hydrolysing): asnB (G4V39_00135), asnB (G4V39_02075), asnB (G4V39_09005), asnB (G4V39_10015), G4V39_10135.
  ITP <=> IMP. ITP + H2O <=> IMP + Diphosphate (R00720, EC 3.6.1.66). Catalysed by XTP/dITP diphosphohydrolase: G4V39_10555; nucleoside triphosphate diphosphatase: mazG.
  ITP <=> IDP. ATP + IDP <=> ADP + ITP (R00722, EC 2.7.4.6). Catalysed by nucleoside-diphosphate kinase: ndk.
  O-Acetyl-L-homoserine <=> L-Homocysteine. O-Acetyl-L-homoserine + Hydrogen sulfide <=> L-Homocysteine + Acetate (R01287, EC 2.5.1.49). Catalysed by O-acetylhomoserine (thiol)-lyase: G4V39_05850.
  Cob(I)alamin <=> Cobamide coenzyme. ATP + Cob(I)alamin <=> Triphosphate + Cobamide coenzyme (R01492, EC 2.5.1.17). Catalysed by cob(I)alamin adenosyltransferase: cobO.
  Deoxycytidine <=> dCMP. dCMP + H2O <=> Deoxycytidine + Orthophosphate (R01664, EC 3.1.3.5). Catalysed by 5'-nucleotidase: G4V39_03540; 5'/3'-nucleotidase: surE.
  (R)-S-Lactoylglutathione <=> (R)-Lactate. (R)-S-Lactoylglutathione + H2O <=> Glutathione + (R)-Lactate (R01736, EC 3.1.2.6). Catalysed by hydroxyacylglutathione hydrolase: G4V39_09675.
  O-Acetyl-L-homoserine <=> L-Homoserine. Acetyl-CoA + L-Homoserine <=> CoA + O-Acetyl-L-homoserine (R01776, EC 2.3.1.31). Catalysed by homoserine O-acetyltransferase/O-succinyltransferase: G4V39_05845.
  O-Acetyl-L-homoserine <=> L-Homocysteine. O-Acetyl-L-homoserine + Thiosulfate + Thioredoxin + H+ <=> L-Homocysteine + Sulfite + Thioredoxin disulfide + Acetate (R02026). Catalysed by O-acetylhomoserine (thiol)-lyase: G4V39_05850.
  Nicotinamide-beta-riboside <=> Nicotinamide. Nicotinamide-beta-riboside + Orthophosphate <=> Nicotinamide + alpha-D-Ribose 1-phosphate (R02294, EC 2.4.2.1). Catalysed by purine-nucleoside phosphorylase: G4V39_07440.
  Nicotinamide-beta-riboside <=> Nicotinamide D-ribonucleotide. Nicotinamide D-ribonucleotide + H2O <=> Nicotinamide-beta-riboside + Orthophosphate (R02323, EC 3.1.3.5). Catalysed by 5'-nucleotidase: G4V39_03540; 5'/3'-nucleotidase: surE.
  Nicotinamide D-ribonucleotide <=> NAD+. NAD+ + H2O <=> AMP + Nicotinamide D-ribonucleotide (R00103, EC 3.6.1.9). Catalysed by nucleoside triphosphate diphosphatase: mazG.
  Nicotinamide D-ribonucleotide <=> NAD+. ATP + Nicotinamide D-ribonucleotide <=> Diphosphate + NAD+ (R00137, EC 2.7.7.18). Catalysed by nicotinate-nucleotide adenylyltransferase: nadD.
  Deoxyuridine <=> dUMP. dUMP + H2O <=> Deoxyuridine + Orthophosphate (R02102, EC 3.1.3.5). Catalysed by 5'-nucleotidase: G4V39_03540; 5'/3'-nucleotidase: surE.
  Deoxyuridine <=> Uracil. Deoxyuridine + Orthophosphate <=> Uracil + 2-Deoxy-D-ribose 1-phosphate (R02484, EC 2.4.2.1). Catalysed by purine-nucleoside phosphorylase: G4V39_07440.
  beta-D-Fructose 6-phosphate <=> alpha-D-Glucose 6-phosphate. alpha-D-Glucose 6-phosphate <=> beta-D-Fructose 6-phosphate (R02740, EC 5.3.1.9). Catalysed by glucose-6-phosphate isomerase: G4V39_04960.
  2-Deoxy-D-ribose 5-phosphate <=> D-Glyceraldehyde 3-phosphate. 2-Deoxy-D-ribose 5-phosphate <=> D-Glyceraldehyde 3-phosphate + Acetaldehyde (R01066, EC 4.1.2.4). Catalysed by deoxyribose-phosphate aldolase: deoC (G4V39_00860).
  3-Oxoacyl-[acyl-carrier protein] <=> (3R)-3-Hydroxyacyl-[acyl-carrier protein]. (3R)-3-Hydroxyacyl-[acyl-carrier protein] + NADP+ <=> 3-Oxoacyl-[acyl-carrier protein] + NADPH + H+ (R02767, EC 1.1.1.100). Catalysed by 3-oxoacyl-[acyl-carrier protein] reductase: fabG.
  (3R)-3-Hydroxyacyl-[acyl-carrier protein] <=> trans-2,3-Dehydroacyl-[acyl-carrier protein]. (3R)-3-Hydroxyacyl-[acyl-carrier protein] <=> trans-2,3-Dehydroacyl-[acyl-carrier protein] + H2O (R10208, EC 4.2.1.59). Catalysed by 3-hydroxyacyl-[acyl-carrier-protein] dehydratase: fabZ.
  UDP-N-acetylmuramoyl-L-alanine <=> UDP-N-acetylmuramoyl-L-alanyl-D-glutamate. ATP + UDP-N-acetylmuramoyl-L-alanine + D-Glutamate <=> ADP + Orthophosphate + UDP-N-acetylmuramoyl-L-alanyl-D-glutamate (R02783, EC 6.3.2.9). Catalysed by UDP-N-acetylmuramoylalanine--D-glutamate ligase: murD (G4V39_09570).
  UDP-N-acetylmuramoyl-L-alanyl-gamma-D-glutamyl-L-lysine <=> UDPMurNAc(oyl-L-Ala-D-gamma-Glu-L-Lys-D-Ala-D-Ala). ATP + UDP-N-acetylmuramoyl-L-alanyl-gamma-D-glutamyl-L-lysine + D-Alanyl-D-alanine <=> ADP + Orthophosphate + UDPMurNAc(oyl-L-Ala-D-gamma-Glu-L-Lys-D-Ala-D-Ala) (R04573, EC 6.3.2.10). Catalysed by UDP-N-acetylmuramoyl-tripeptide--D-alanyl-D-alanine ligase: G4V39_09560.
  UDPMurNAc(oyl-L-Ala-D-gamma-Glu-L-Lys-D-Ala-D-Ala) <=> MurAc(oyl-L-Ala-D-gamma-Glu-L-Lys-D-Ala-D-Ala)-diphospho-undecaprenol. UDPMurNAc(oyl-L-Ala-D-gamma-Glu-L-Lys-D-Ala-D-Ala) + di-trans,poly-cis-Undecaprenyl phosphate <=> UMP + MurAc(oyl-L-Ala-D-gamma-Glu-L-Lys-D-Ala-D-Ala)-diphospho-undecaprenol (R05629, EC 2.7.8.13). Catalysed by phospho-N-acetylmuramoyl-pentapeptide-transferase: G4V39_09565.
  MurAc(oyl-L-Ala-D-gamma-Glu-L-Lys-D-Ala-D-Ala)-diphospho-undecaprenol <=> Undecaprenyl-diphospho-N-acetylmuramoyl-(N-acetylglucosamine)-L-alanyl-gamma-D-glutamyl-L-lysyl-D-alanyl-D-alanine. MurAc(oyl-L-Ala-D-gamma-Glu-L-Lys-D-Ala-D-Ala)-diphospho-undecaprenol + UDP-N-acetyl-alpha-D-glucosamine <=> Undecaprenyl-diphospho-N-acetylmuramoyl-(N-acetylglucosamine)-L-alanyl-gamma-D-glutamyl-L-lysyl-D-alanyl-D-alanine + UDP (R05662, EC 2.4.1.227). Catalysed by UDP-N-acetylglucosamine--N-acetylmuramyl-(pentapeptide) pyrophosphoryl-undecaprenol N-acetylglucosamine transferase: murG.
  XTP <=> Xanthosine 5'-phosphate. XTP + H2O <=> Xanthosine 5'-phosphate + Diphosphate (R02720, EC 3.6.1.66). Catalysed by XTP/dITP diphosphohydrolase: G4V39_10555.
  Pantetheine <=> Pantetheine 4'-phosphate. ATP + Pantetheine <=> ADP + Pantetheine 4'-phosphate (R02971, EC 2.7.1.33). Catalysed by type III pantothenate kinase: G4V39_03575.
  UDP-N-acetylmuramoyl-L-alanine <=> UDP-N-acetylmuramate. ATP + UDP-N-acetylmuramate + L-Alanine <=> ADP + Orthophosphate + UDP-N-acetylmuramoyl-L-alanine (R03193, EC 6.3.2.8). Catalysed by UDP-N-acetylmuramate--alanine ligase: G4V39_09580.
  2',3'-Cyclic AMP <=> 3'-AMP. 2',3'-Cyclic AMP + H2O <=> 3'-AMP (R03537, EC 3.1.4.16). Catalysed by 2',3'-cyclic-nucleotide 2'-phosphodiesterase: G4V39_05605.
  3'-AMP <=> Adenosine. 3'-AMP + H2O <=> Adenosine + Orthophosphate (R01562, EC 3.1.3.6). Catalysed by 5'/3'-nucleotidase: surE.
  2',3'-Cyclic UMP <=> 3'-UMP. 2',3'-Cyclic UMP + H2O <=> 3'-UMP (R03538, EC 3.1.4.16). Catalysed by 2',3'-cyclic-nucleotide 2'-phosphodiesterase: G4V39_05605.
  3'-UMP <=> Uridine. 3'-UMP + H2O <=> Uridine + Orthophosphate (R01877, EC 3.1.3.6). Catalysed by 5'/3'-nucleotidase: surE.
  Cyanate <=> Carbamate. Cyanate + H+ + HCO3- <=> CO2 + Carbamate (R03546, EC 4.2.1.104). Catalysed by cyanate lyase: cynS (G4V39_02690).
  Carbamate <=> Carbamoyl phosphate. ATP + Carbamate <=> ADP + Carbamoyl phosphate (R01395, EC 6.3.5.5). Catalysed by carbamoyl-phosphate synthase large subunit: carB; carbamoyl-phosphate synthase small subunit: carA.
  D-Allose 6-phosphate <=> D-Allulose 6-phosphate (R09030, EC 5.3.1.6). Catalysed by ribose 5-phosphate isomerase B: rpiB.
  Hydrogen selenide <=> Selenophosphoric acid. ATP + Hydrogen selenide + H2O <=> AMP + Selenophosphoric acid + Orthophosphate (R03595, EC 2.7.9.3). Catalysed by selenide, water dikinase: selD (G4V39_03635).
  Selenophosphoric acid <=> L-Selenocysteinyl-tRNA(Sec). L-Seryl-tRNA(Sec) + Selenophosphoric acid <=> L-Selenocysteinyl-tRNA(Sec) + Orthophosphate (R08219, EC 2.9.1.1). Catalysed by L-seryl-tRNA(Ser) seleniumtransferase: G4V39_04300.
  Glutaminyl-tRNA <=> L-Glutamyl-tRNA(Gln). Glutaminyl-tRNA + L-Glutamate + Orthophosphate + ADP <=> L-Glutamyl-tRNA(Gln) + L-Glutamine + ATP + H2O (R03905, EC 6.3.5.7). Catalysed by aspartyl-tRNA(Asn)/glutamyl-tRNA(Gln) amidotransferase subunit A: gatA (G4V39_11030); aspartyl-tRNA(Asn)/glutamyl-tRNA(Gln) amidotransferase subunit B: gatB (G4V39_04205); aspartyl-tRNA(Asn)/glutamyl-tRNA(Gln) amidotransferase subunit C: gatC (G4V39_11025).
  2',3'-Cyclic CMP <=> 3'-CMP. 2',3'-Cyclic CMP + H2O <=> 3'-CMP (R03929, EC 3.1.4.16). Catalysed by 2',3'-cyclic-nucleotide 2'-phosphodiesterase: G4V39_05605.
  3'-CMP <=> Cytidine. 3'-CMP + H2O <=> Cytidine + Orthophosphate (R02370, EC 3.1.3.6). Catalysed by 5'/3'-nucleotidase: surE.
  L-Selenomethionine <=> Selenomethionyl-tRNA(Met). ATP + L-Selenomethionine + tRNA(Met) <=> AMP + Diphosphate + Selenomethionyl-tRNA(Met) (R04773, EC 6.1.1.10). Catalysed by methionyl-tRNA synthetase: metG (G4V39_02620).
  2',3'-Cyclic GMP <=> Guanosine 3'-phosphate. 2',3'-Cyclic GMP + H2O <=> Guanosine 3'-phosphate (R05135, EC 3.1.4.16). Catalysed by 2',3'-cyclic-nucleotide 2'-phosphodiesterase: G4V39_05605.
  Guanosine 3'-phosphate <=> Guanosine. Guanosine 3'-phosphate + H2O <=> Guanosine + Orthophosphate (R02148, EC 3.1.3.6). Catalysed by 5'/3'-nucleotidase: surE.
  Chloroacetic acid <=> Glycolate. Chloroacetic acid + H2O <=> Glycolate + Hydrochloric acid (R05287, EC 3.8.1.2). Catalysed by 2-haloacid dehalogenase: G4V39_06105.
  Cobalt-precorrin 3 <=> Cobalt-precorrin 4. Cobalt-precorrin 3 + S-Adenosyl-L-methionine <=> Cobalt-precorrin 4 + S-Adenosyl-L-homocysteine (R05809, EC 2.1.1.131). Catalysed by precorrin-3B C17-methyltransferase / cobalt-factor III methyltransferase: cobJ.
  (S)-2-Aminobutanoate <=> 2-Oxobutanoate. (S)-2-Aminobutanoate + 2-Oxoglutarate <=> 2-Oxobutanoate + L-Glutamate (R10991, EC 2.6.1.42). Catalysed by branched-chain amino acid aminotransferase: G4V39_00320.
  Acyl-[acyl-carrier protein] <=> Acyl phosphate. Acyl-[acyl-carrier protein] + Orthophosphate <=> Acyl phosphate + Acyl-carrier protein (R12240, EC 2.3.1.274). Catalysed by phosphate acyltransferase: plsX (G4V39_07870).
  Acyl-[acyl-carrier protein] + Malonyl-[acyl-carrier protein] <=> 3-Oxoacyl-[acyl-carrier protein] + CO2 + Acyl-carrier protein (R02768, EC 2.3.1.179). Catalysed by 3-oxoacyl-[acyl-carrier-protein] synthase II: fabF.
  Magnesium protoporphyrin monomethyl ester + S-Adenosyl-L-methionine + H2O <=> 13(1)-Hydroxy-magnesium-protoporphyrin IX 13-monomethyl ester + 5'-Deoxyadenosine + L-Methionine (R06268, EC 1.21.98.3). Catalysed by anaerobic magnesium-protoporphyrin IX monomethyl ester cyclase: G4V39_05295.
  13(1)-Hydroxy-magnesium-protoporphyrin IX 13-monomethyl ester + S-Adenosyl-L-methionine <=> 13(1)-Oxo-magnesium-protoporphyrin IX 13-monomethyl ester + 5'-Deoxyadenosine + L-Methionine (R06269, EC 1.21.98.3). Catalysed by anaerobic magnesium-protoporphyrin IX monomethyl ester cyclase: G4V39_05295.
  13(1)-Oxo-magnesium-protoporphyrin IX 13-monomethyl ester + S-Adenosyl-L-methionine <=> Divinylprotochlorophyllide + 5'-Deoxyadenosine + L-Methionine (R06270, EC 1.21.98.3). Catalysed by anaerobic magnesium-protoporphyrin IX monomethyl ester cyclase: G4V39_05295.

Other genes on the map:
  G4V39_00530: hypothetical protein [K02107]
  atpB (G4V39_06025): F0F1 ATP synthase subunit A [K02108]
  atpF (G4V39_05660): F0F1 ATP synthase subunit B [K02109]
  G4V39_05665: ATPase [K02109]
  atpE (G4V39_06030): ATP synthase F0 subunit C [K02110]
  G4V39_05650: F0F1 ATP synthase subunit alpha [K02111; EC 7.1.2.2, 7.2.2.1]
  atpD (G4V39_05640): F0F1 ATP synthase subunit beta [K02112; EC 7.1.2.2, 7.2.2.1]
  G4V39_05655: F0F1 ATP synthase subunit delta [K02113]
  G4V39_05635: F0F1 ATP synthase subunit epsilon [K02114]
  atpG (G4V39_05645): ATP synthase F1 subunit gamma [K02115]
  G4V39_00500: V-type ATP synthase subunit A [K02117; EC 7.1.2.2, 7.2.2.1]
  G4V39_00495: V-type ATP synthase subunit B [K02118]
  G4V39_00525: V-type ATPase subunit [K02119]
  G4V39_00490: V-type ATP synthase subunit D [K02120]
  G4V39_00505: hypothetical protein [K02121]
  G4V39_00510: hypothetical protein [K02122]
  G4V39_00520: hypothetical protein [K02123]
  G4V39_00515: F0F1 ATP synthase subunit C [K02124]
  G4V39_10950: glycosyltransferase family 9 protein [K02841; EC 2.4.99.23]
  G4V39_04950: FAD-dependent oxidoreductase [K03885; EC 1.6.5.9]
  G4V39_07480: penicillin-binding protein 1A [K05366; EC 2.4.99.28, 3.4.16.4]
  mrdA (G4V39_05675): penicillin-binding protein 2 [K05515; EC 3.4.16.4]
  G4V39_07245: D-alanyl-D-alanine carboxypeptidase [K07258; EC 3.4.16.4]

The pathway described above: Metabolic pathways - Thermosulfuriphilus ammonigenes
KEGG pathway tav01100

Modules complete in this genome:
  Lysine biosynthesis, DAP aminotransferase pathway, aspartate => lysine (M00527)
  Valine/isoleucine biosynthesis, pyruvate => valine / 2-oxobutanoate => isoleucine (M00019)
  Cysteine biosynthesis, serine => cysteine (M00021)
  Shikimate pathway, phosphoenolpyruvate + erythrose-4P => chorismate (M00022)
  C10-C20 isoprenoid biosynthesis, bacteria (M00364)
  Ornithine biosynthesis, glutamate => ornithine (M00028)
  Adenine ribonucleotide biosynthesis, IMP => ADP,ATP (M00049)
  Guanine ribonucleotide biosynthesis, IMP => GDP,GTP (M00050)
  Pyrimidine ribonucleotide biosynthesis, UMP => UDP/UTP,CDP/CTP (M00052)
  beta-Oxidation, acyl-CoA synthesis (M00086)
  CMP-KDO biosynthesis, ribulose-5P => CMP-KDO (M00063)
  C1-unit interconversion, prokaryotes (M00140)
  Citrate cycle, first carbon oxidation, oxaloacetate => 2-oxoglutarate (M00010)
  Glycolysis, core module involving three-carbon compounds (M00002)
  Gluconeogenesis, oxaloacetate => fructose-6P (M00003)
  PRPP biosynthesis, ribose-5P => PRPP (M00005)
  Glycolysis (Embden-Meyerhof pathway), glucose => pyruvate (M00001)
  NAD biosynthesis, aspartate => quinolinate => NAD (M00115)
  Pentose phosphate pathway, non-oxidative phase, fructose-6P => ribose-5P (M00007)
  Proline biosynthesis, glutamate => proline (M00015)
  Coenzyme A biosynthesis, pantothenate => CoA (M00120)
  Cobalamin biosynthesis, cobyrinate a,c-diamide => cobalamin (M00122)
  Biotin biosynthesis, pimeloyl-ACP/CoA => biotin (M00123)
  UDP-Glc biosynthesis, Glc => UDP-Glc (M00549)
  F-type ATPase, prokaryotes and chloroplasts (M00157)
  V/A-type ATPase, prokaryotes (M00159)
  Leucine biosynthesis, 2-oxoisovalerate => 2-oxoisocaproate (M00432)
  Dissimilatory sulfate reduction, sulfate => H2S (M00596)
  Pyruvate oxidation, pyruvate => acetyl-CoA (M00307)
  Phosphatidylethanolamine (PE) biosynthesis, PA => PS => PE (M00093)
  Nitrogen fixation, nitrogen => ammonia (M00175)
  Arginine biosynthesis, ornithine => arginine (M00844)
  Heme biosynthesis, archaea, siroheme => heme (M00847)
  Glycogen biosynthesis, glucose-1P => glycogen/starch (M00854)
  UDP-GlcNAc biosynthesis, prokaryotes, Fru-6P => UDP-GlcNAc (M00909)
  Thiamine biosynthesis, archaea, AIR (+ NAD+) => TMP/TPP (M00896)
  Menaquinone biosynthesis, futalosine pathway (M00930)
  UDP-MurNAc biosynthesis, Fru-6P => UDP-MurNAc (M00995)
  UDP-GalNAcA biosynthesis, UDP-GlcNAc => UDP-GalNAcA (M01036)
  PreQ1 biosynthesis, GTP => 7-Aminomethyl-7-deazaguanine (M00988)
  UDP-GlcA/GalA biosynthesis, UDP-Glc => UDP-GlcA => UDP-GalA (M00999)
  GDP-Man biosynthesis, Fru-6P => GDP-Man (M01000)

Related pathways:
  Glycolysis / Gluconeogenesis; Citrate cycle (TCA cycle); Pentose phosphate pathway; Pentose and glucuronate interconversions; Fructose and mannose metabolism; Galactose metabolism; Ascorbate and aldarate metabolism; Fatty acid biosynthesis; Ubiquinone and other terpenoid-quinone biosynthesis; Oxidative phosphorylation; Arginine biosynthesis; Purine metabolism; Pyrimidine metabolism; Alanine, aspartate and glutamate metabolism; Glycine, serine and threonine metabolism; Monobactam biosynthesis; Cysteine and methionine metabolism; Valine, leucine and isoleucine degradation; Valine, leucine and isoleucine biosynthesis; Lysine biosynthesis; Arginine and proline metabolism; Carbapenem biosynthesis; Histidine metabolism; Tyrosine metabolism; Phenylalanine metabolism; Phenylalanine, tyrosine and tryptophan biosynthesis; Novobiocin biosynthesis; beta-Alanine metabolism; Selenocompound metabolism; Cyanoamino acid metabolism; D-Amino acid metabolism; Glutathione metabolism; Starch and sucrose metabolism; Amino sugar and nucleotide sugar metabolism; Streptomycin biosynthesis; Lipopolysaccharide biosynthesis; O-Antigen nucleotide sugar biosynthesis; Exopolysaccharide biosynthesis; Peptidoglycan biosynthesis; Glycerolipid metabolism; Inositol phosphate metabolism; Glycerophospholipid metabolism; Pyruvate metabolism; Chloroalkane and chloroalkene degradation; Aminobenzoate degradation; Glyoxylate and dicarboxylate metabolism; Nitrotoluene degradation; Propanoate metabolism; Butanoate metabolism; C5-Branched dibasic acid metabolism; One carbon pool by folate; Methane metabolism; Carbon fixation by Calvin cycle; Other carbon fixation pathways; Thiamine metabolism; Riboflavin metabolism; Vitamin B6 metabolism; Nicotinate and nicotinamide metabolism; Pantothenate and CoA biosynthesis; Biotin metabolism; Folate biosynthesis; Porphyrin metabolism; Terpenoid backbone biosynthesis; Nitrogen metabolism; Sulfur metabolism; Biosynthesis of various plant secondary metabolites
